Tryptophan metabolism in Alloscardovia omnicolens DSM 21503
Subsystem of AGORA2 Alloscardovia omnicolens DSM 21503, a genome-scale metabolic model of Alloscardovia omnicolens DSM 21503, version 2.01. It holds 9 reactions and 8 genes.

1. Acetyl Coenzyme A C-Acetyltransferase, EC 2.3.1.9
   2 Acetyl-CoA <=> Acetoacetyl-CoA + CoA  (cytosol)
   Genes: G464_RS0103410 or G464_RS0103410

2. anthranilate synthase, EC 4.1.3.27
   chorismate + L-glutamine => anthranilate + L-glutamate + H+ + Pyruvate  (cytosol)
   Genes: G464_RS0103245 and trpE

3. anthranilate phosphoribosyltransferase, EC 2.4.2.18
   anthranilate + 5-Phospho-alpha-D-ribose 1-diphosphate => Diphosphate + N-(5-Phospho-D-ribosyl)anthranilate  (cytosol)
   Genes: trpD

4. phosphoribosylanthranilate isomerase, EC 5.3.1.24
   N-(5-Phospho-D-ribosyl)anthranilate <=> 1-(2-Carboxyphenylamino)-1-deoxy-D-ribulose 5-phosphate  (cytosol)
   Genes: G464_RS0103230

5. indole-3-glycerol-phosphate synthase, EC 4.1.1.48
   1-(2-Carboxyphenylamino)-1-deoxy-D-ribulose 5-phosphate + H+ => C-(3-Indolyl)-glycerol 3-phosphate + CO2 + H2O  (cytosol)
   Genes: trpC

6. tryptophan synthase (indoleglycerol phosphate), EC 4.2.1.20
   C-(3-Indolyl)-glycerol 3-phosphate + L-serine => Glyceraldehyde 3-phosphate + H2O + L-tryptophan  (cytosol)
   Genes: trpA and (trpB or trpB)

7. (1S,2R)-1-C-(indol-3-yl)glycerol 3-phosphate, EC 4.2.1.20
   C-(3-Indolyl)-glycerol 3-phosphate <=> Glyceraldehyde 3-phosphate + Indole  (cytosol)
   Genes: trpA and (trpB or trpB)

8. tryptophan synthase (indole), EC 4.2.1.122, 4.2.1.20
   Indole + L-serine => H2O + L-tryptophan  (cytosol)
   Genes: (trpB or trpB) and trpA

9. anthranilate synthase 2, EC 4.1.3.27
   chorismate + Ammonium => anthranilate + H2O + H+ + Pyruvate  (cytosol)
   Genes: G464_RS0103245 and trpE